AGORA2 Intestinimonas nov ERR171285: Aminosugar metabolism
Organism: Intestinimonas nov ERR171285
13 reactions and 17 genes.
Reactions are grouped by the subsystem they have in other AGORA2 strains.

1. N-Acetylneuraminate lyase (ACNML), EC 4.1.3.3
   N-acetylneuraminate → N-acetyl-D-mannosamine + Pyruvate  (cytoplasm)
   Genes: ERR171285.contigs.RAST.CDS.787

2. UDP-N-acetyl-D-glucosamine 2-epimerase (Hydrolysis) (UAG2EMA), EC 3.2.1.183, 5.1.3.14, 5.1.3.7
   H2O + UDP-N-acetyl-alpha-D-glucosamine(2-) ⇌ N-acetyl-D-mannosamine + H+ + UDP  (cytoplasm)
   Genes: ERR171285.contigs.RAST.CDS.1335

3. Hexosaminidase (AHEXASE3), EC 3.2.1.52
   N,N-diacetylchitobiose + H2O ⇌ 2 N-acetyl-D-glucosamine  (cytoplasm)
   Genes: ERR171285.contigs.RAST.CDS.939

4. N-acetylmannosamine 6-phosphate epimerase (AMANAPEr), EC 5.1.3.9
   N-acetyl-D-mannosamine 6-phosphate(2-) ⇌ N-acetyl-D-glucosamine 6-phosphate(2-)  (cytoplasm)
   Genes: ERR171285.contigs.RAST.CDS.790

5. N-Acetylglucosamine-6-Phosphate Deacetylase (AGDC), EC 3.5.1.25
   N-acetyl-D-glucosamine 6-phosphate(2-) + H2O → Acetate + D-Glucosamine 6-phosphate  (cytoplasm)
   Genes: ERR171285.contigs.RAST.CDS.248 or ERR171285.contigs.RAST.CDS.785

6. Glucosamine-6-Phosphate Deaminase (G6PDA), EC 3.5.99.6
   D-Glucosamine 6-phosphate + H2O → D-Fructose 6-phosphate + Ammonium  (cytoplasm)
   Genes: ERR171285.contigs.RAST.CDS.786 or ERR171285.contigs.RAST.CDS.1150 or ERR171285.contigs.RAST.CDS.241

7. Glutamine-Fructose-6-Phosphate Transaminase (GF6PTA), EC 2.6.1.16
   D-Fructose 6-phosphate + L-glutamine → D-Glucosamine 6-phosphate + L-glutamate  (cytoplasm)
   Genes: ERR171285.contigs.RAST.CDS.1274

8. UDP-N-Acetylglucosamine Diphosphorylase (UAGDP), EC 2.7.7.23
   N-Acetyl-D-glucosamine 1-phosphate + H+ + UTP → Diphosphate + UDP-N-acetyl-alpha-D-glucosamine(2-)  (cytoplasm)
   Genes: ERR171285.contigs.RAST.CDS.1486 and ERR171285.contigs.RAST.CDS.1486

9. UDP-N-acetylglucosamine 2-epimerase (UAG2E), EC 5.1.3.14
   UDP-N-acetyl-alpha-D-glucosamine(2-) ⇌ UDP-N-acetyl-D-mannosamine  (cytoplasm)
   Genes: ERR171285.contigs.RAST.CDS.1335

10. beta-1,4-N-acetylmannosaminyltransferase (UACMAMAT), EC 2.4.1.187
   UDP-N-acetyl-D-mannosamine + Undecaprenyl diphospho N-acetyl-glucosamine ⇌ N-Acetyl-beta-D-mannosaminyl-1,4-N-acetyl-D- glucosaminyldiphosphoundecaprenol + H+ + UDP  (cytoplasm)
   Genes: ERR171285.contigs.RAST.CDS.3197

11. UDP-N-Acetylglucosamine 4-Epimerase (UAG4E), EC 5.1.3.7
   UDP-N-acetyl-alpha-D-glucosamine(2-) ⇌ UDP-N-acetyl-D-galactosamine(2-)  (cytoplasm)
   Genes: ERR171285.contigs.RAST.CDS.526 or ERR171285.contigs.RAST.CDS.1691

12. UDP-N-acetylglucosamine 1-carboxyvinyltransferase (EC 2.5.1.7) (UAGCVT_r)
   Phosphoenolpyruvate + UDP-N-acetyl-alpha-D-glucosamine(2-) ⇌ phosphate + UDP-N-acetyl-3-O-(1-carboxyvinyl)-D-glucosamine  (cytoplasm)
   Genes: ERR171285.contigs.RAST.CDS.1060 or ERR171285.contigs.RAST.CDS.1709

13. UDPgalactopyranose mutase (UDPGALM), EC 5.4.99.9
   UDP-D-galactose(2-) → UDP-D-galacto-1,4-furanose  (cytoplasm)
   Genes: ERR171285.contigs.RAST.CDS.2181